Methane metabolism - Chlamydia trachomatis RC-F/69
KEGG pathway ctcf00680
Organism: Chlamydia trachomatis RC-F/69 (Prokaryotes > Bacteria > Chlamydiota > Chlamydia)
Projected from a reference pathway through KEGG orthologs, so not all of it need apply to this organism.
Class: Metabolism > Energy metabolism

Reactions
- Glycine => L-Serine. 5,10-Methylenetetrahydrofolate + Glycine + H2O <=> Tetrahydrofolate + L-Serine (R00945, EC 2.1.2.1). Catalysed by glycine hydroxymethyltransferase: CTRC69_02275.
- 2-Phospho-D-glycerate <=> Phosphoenolpyruvate. 2-Phospho-D-glycerate <=> Phosphoenolpyruvate + H2O (R00658, EC 4.2.1.11). Catalysed by enolase 1/2/3: eno (CTRC69_03110).
- Oxaloacetate => (S)-Malate. (S)-Malate + NAD+ <=> Oxaloacetate + NADH + H+ (R00342, EC 1.1.1.37). Catalysed by malate dehydrogenase: CTRC69_01985.
- (2R)-3-Sulfolactate => 3-Sulfopyruvate. (2R)-3-Sulfolactate + NAD+ <=> 3-Sulfopyruvate + NADH + H+ (R07136, EC 1.1.1.37). Catalysed by malate dehydrogenase: CTRC69_01985.
- Glycerone phosphate <=> D-Fructose 1,6-bisphosphate. D-Fructose 1,6-bisphosphate <=> Glycerone phosphate + D-Glyceraldehyde 3-phosphate (R01068, EC 4.1.2.13). Catalysed by fructose-bisphosphate aldolase, class I: CTRC69_01125.
- D-Fructose 6-phosphate => D-Fructose 1,6-bisphosphate. ATP + D-Fructose 6-phosphate <=> ADP + D-Fructose 1,6-bisphosphate (R00756, EC 2.7.1.11). Catalysed by 6-phosphofructokinase 1: CTRC69_01075.
- L-Serine => 5,10-Methylenetetrahydromethanopterin. L-Serine + 5,6,7,8-Tetrahydromethanopterin <=> 5,10-Methylenetetrahydromethanopterin + Glycine + H2O (R09099, EC 2.1.2.1). Catalysed by glycine hydroxymethyltransferase: CTRC69_02275.
- 2-Phospho-D-glycerate <=> 3-Phospho-D-glycerate (R01518, EC 5.4.2.11). Catalysed by 2,3-bisphosphoglycerate-dependent phosphoglycerate mutase: CTRC69_03850.
